Cardiolipin Biosynthesis CL(12:0/15:1(11Z)/18:1(11Z)/25:1(9Z)) (SMP0006211, PW007009)

Organism: Saccharomyces cerevisiae
Category: Metabolite Pathway / Metabolic

Description
The biosynthesis of cardiolipin (CL) begins in the endoplasmic reticulum. Glycerone phosphate interacts with an NADPH resulting in the release of NADP and glycerol 3-phosphate. Glycerol 3-phosphate reacts with glycerol-3-phosphate O-acyltransferase resulting in the release of 1-acyl-sn-glycerol 3-phosphate (lysophosphatidic acid or LysoPA). The resulting compound reacts with an acyl-CoA via lysophosphatidate acyltransferase, resulting in the release of a phosphatidic acid (PA or 1,2-diacyl-sn-glycerol 3-phosphate). Phosphatidic acid is transported to the mitochondrial outer membrane. Once in, it gets transported into the mitochondrial inner membrane. The phosphatidic acid reacts with cytidine triphosphate through a phosphatidate cytidyltransferase resulting in the release of a CDP-diacylglycerol (CDP-DG). The resulting compound reacts with a glycerol 3-phosphate through a CDP-diacylglycerol-glycerol-3-phosphate 3-phosphatidyltransferase resulting in the release of cytidine monophosphate and phosphatidylglycerophosphate (PGP). PGP reacts with phosphatidylglycerophosphatase GEP4 resulting in the release of phosphatidylglycerol (PG). PG reacts with a CDP-DG through a cardiolipin synthase resulting in the release of CL and cytidine monophosphate. Cardiolipin remodelling begins with the removal of an acyl chain to form 1-monolysocardiolipin (1-MLCL) via the lipase Cld1p. This is followed by the enzyme Taz1p transferring an acyl chain from a phospholipid (e.g. phosphatidylcholine) to reform cardiolipin.

Proteins
Glycerol-3-phosphate O-acyltransferase 2 (GPT2, P36148); Glycerol-3-phosphate O-acyltransferase 1 (SCT1, P32784); acyl-CoA:lyso-phospholipid acyltransferase (ALE1, Q08548); Probable 1-acyl-sn-glycerol-3-phosphate acyltransferase (SLC1, P33333); Lipase 4 (TGL4, P36165); Lysophosphatidic acid:oleoyl-CoA acyltransferase 1 (LOA1, Q06508); Lipase 5 (TGL5, Q12043); CDP-diacylglycerol--glycerol-3-phosphate 3-phosphatidyltransferase (PGS1, P25578); Phosphatidate cytidylyltransferase, mitochondrial (TAM41, P53230); Phosphatidylglycerophosphatase GEP4, mitochondrial (GEP4, P38812); Protein UPS1, mitochondrial (UPS1, Q05776); Mitochondrial distribution and morphology protein 34 (MDM34, P53083); Phosphatidate cytidylyltransferase (CDS1, P38221); Mitochondrial distribution and morphology protein 35 (MDM35, O60200); Maintenance of mitochondrial morphology protein 1 (MMM1, P41800); Mitochondrial distribution and morphology protein 10 (MDM10, P18409); Mitochondrial distribution and morphology protein 12 (MDM12, Q92328); Cardiolipin synthase (CMP-forming) (CRD1, Q07560); lipase Cldp1 (CENPK1137D_3078, N1P9W4); transacylase Taz1p (CENPK1137D_1833, N1NWI7)

Metabolites
(2E)-Hexadecenoyl-CoA; 1-MLCL(0:0/16:0/16:0/16:0); 1-palmitoylglycerol 3-phosphate; 2-MLCL(16:0/16:0/16:0/0:0); CDP-DG(12:0/15:1(11Z)); CDP-DG(18:1(11Z)/25:1(9Z)); CL(12:0/15:1(11Z)/18:1(11Z)/25:1(9Z)); Coenzyme A; Cytidine monophosphate; Cytidine triphosphate; Glycerol 3-phosphate; Glycerone phosphate; Hydrogen Ion; NADP; NADPH; PA(12:0/15:1(11Z)); PG(16:0/16:0); PGP(16:0/16:0); Palmityl-CoA; Phosphate; Pyrophosphate; Water

Reactions and transport
1. Hydrogen Ion + Glycerone phosphate + NADPH => NADP + Glycerol 3-phosphate
2. (2E)-Hexadecenoyl-CoA + Glycerol 3-phosphate => Coenzyme A + 1-palmitoylglycerol 3-phosphate; enzyme: Glycerol-3-phosphate O-acyltransferase (GPT2, SCT1)
3. Palmityl-CoA + 1-palmitoylglycerol 3-phosphate => Coenzyme A + PA(12:0/15:1(11Z)); enzyme: oleoyl-CoA: lysophosphatidate acyltransferase (LOA1, ALE1, TGL4, SLC1, TGL5)
4. Transport: PA(12:0/15:1(11Z)) [Mitochondrial Outer Membrane] => PA(12:0/15:1(11Z)) [Inner Membrane]; transporter: Ups1/Mdm35p heterodimer (UPS1, MDM35)
5. Transport: PA(12:0/15:1(11Z)) [Endoplasmic Reticulum] => PA(12:0/15:1(11Z)) [Mitochondrial Outer Membrane]; transporter: ERMES COMPLEX (MMM1, MDM12, MDM10, MDM34)
6. Cytidine triphosphate + Hydrogen Ion + PA(12:0/15:1(11Z)) => CDP-DG(12:0/15:1(11Z)) + Pyrophosphate; enzyme: Phosphatidate cytidylyltransferase (CDS1, TAM41); EC 2.7.7.41
7. CDP-DG(12:0/15:1(11Z)) + Glycerol 3-phosphate => Cytidine monophosphate + PGP(16:0/16:0) + Hydrogen Ion; enzyme: CDP-diacylglycerol--glycerol-3-phosphate 3-phosphatidyltransferase (PGS1); EC 2.7.8.5
8. Water + PGP(16:0/16:0) => PG(16:0/16:0) + Phosphate; enzyme: Phosphatidylglycerophosphatase GEP4, mitochondrial (GEP4); EC 3.1.3.27
9. PG(16:0/16:0) + CDP-DG(18:1(11Z)/25:1(9Z)) => Cytidine monophosphate + CL(12:0/15:1(11Z)/18:1(11Z)/25:1(9Z)) + Hydrogen Ion; enzyme: Cardiolipin synthase (CMP-forming) (CRD1); EC 2.7.8.41
10. CL(12:0/15:1(11Z)/18:1(11Z)/25:1(9Z)) => CL(12:0/15:1(11Z)/18:1(11Z)/25:1(9Z)) (the change is not specified)
11. CL(12:0/15:1(11Z)/18:1(11Z)/25:1(9Z)) => 1-MLCL(0:0/16:0/16:0/16:0); enzyme: lipase Cldp1 (CENPK1137D_3078)
12. 1-MLCL(0:0/16:0/16:0/16:0) => 2-MLCL(16:0/16:0/16:0/0:0)
13. 2-MLCL(16:0/16:0/16:0/0:0) => 2-MLCL(16:0/16:0/16:0/0:0) (the change is not specified)
14. 2-MLCL(16:0/16:0/16:0/0:0) => CL(12:0/15:1(11Z)/18:1(11Z)/25:1(9Z)); enzyme: transacylase Taz1p (CENPK1137D_1833)

References
PMID 8196651, PMID 7961476, PMID 15210723, PMID 7476212, PMID 8789261, PMID 9169874, PMID 11544256, PMID 8196765, PMID 24374639, PMID 7608137, PMID 1332308, PMID 8972579, PMID 8203164